[2Fe-2S] iron-sulfur cluster biosynthesis in an organism or community that the file does not name
Subsystem of bin_141 (David-Lee86/min-com-choc), a genome-scale metabolic model of an organism or community that the file does not name. It holds 10 reactions and 1 gene.

- L-cysteine + a [cysteine desulfurase]-S-sulfanyl-[disordered-form scaffold protein] complex => L-alanine + an S-sulfanyl-[cysteine desulfurase]-S-sulfanyl-[disordered-form scaffold protein] complex in the cytosol. RXN-14385, encoded by bin_141_contig3_55807_57054_-.
- an S-sulfanyl-[cysteine desulfurase]-S-sulfanyl-[disordered-form scaffold protein] complex => a [cysteine desulfurase]-(S-sulfanyl)2-[disordered-form scaffold protein] complex in the cytosol. RXN-14386, no gene assigned.
- a [cysteine desulfurase]-(S-sulfanyl)2-[disordered-form scaffold protein] complex + 2 Fe3+ => a [cysteine desulfurase]-[scaffold protein-(2Fe-2S)] complex in the cytosol. RXN-14387, no gene assigned.
- a [cysteine desulfurase]-[scaffold protein-(2Fe-2S)] complex + an [Fe-S cluster biosynthesis co-chaperone] => a [co-chaperone]-[scaffold protein-(2Fe-2S)] complex + an [L-cysteine desulfurase] in the cytosol. RXN-14388, no gene assigned.
- a [co-chaperone]-[scaffold protein-(2Fe-2S)] complex + an [Fe-S cluster biosynthesis chaperone]-ATP => a [chaperone-ATP]-[co-chaperone]-[scaffold protein-(2Fe-2S)] complex in the cytosol. RXN-14389, no gene assigned.
- a [chaperone-ATP]-[co-chaperone]-[scaffold protein-(2Fe-2S)] complex + an apo-iron-sulfur protein => a [chaperone-ADP]-[disordered-form scaffold protein] complex + an [Fe-S cluster biosynthesis co-chaperone] + an [2Fe-2S] cluster protein + phosphate in the cytosol. RXN-14390, no gene assigned.
- a [chaperone-ADP]-[disordered-form scaffold protein] complex + ATP => an [Fe-S cluster biosynthesis chaperone]-ATP + a [disordered-form [Fe-S] cluster scaffold protein] + ADP in the cytosol. RXN-14391, no gene assigned.
- an S-sulfanyl-[L-cysteine desulfurase] + a [disordered-form [Fe-S] cluster scaffold protein] => an S-sulfanyl-[cysteine desulfurase]-[disordered-form scaffold protein] complex in the cytosol. RXN-14381, no gene assigned.
- an S-sulfanyl-[cysteine desulfurase]-[disordered-form scaffold protein] complex => a [cysteine desulfurase]-S-sulfanyl-[disordered-form scaffold protein] complex in the cytosol. RXN-14384, no gene assigned.
- L-cysteine + an [L-cysteine desulfurase] => L-alanine + an S-sulfanyl-[L-cysteine desulfurase] in the cytosol. IscS, encoded by bin_141_contig3_55807_57054_-.